Model Exported from COBRA Toolbox (ashi198/GSMM_internship): Stilbenoid, diarylheptanoid and gingerol biosynthesis
Organism: an organism or community that the file does not name
4 reactions and 2 genes.

1. p-coumaroyl-CoA:p-coumaroyl-diketide-CoA C-coumaroyltransferase (thioester-hydrolysing and decarboxylating)
   H2O + p-Coumaroyl-CoA + p-Coumaroyl-diketide-CoA <-> 2 CoA + CO2 + Bisdemethoxycurcumin  (unknownCompartment1)
   Genes: WP_029222055.1 or WP_102299217.1
   Note: Included by getKEGGModelForOrganism (using HMMs)

2. feruloyl-CoA:p-Coumaroyl-diketide-CoA C-feruloyltransferase (thioester-hydrolysing and decarboxylating)
   H2O + Feruloyl-CoA + p-Coumaroyl-diketide-CoA <-> 2 CoA + CO2 + Demethoxycurcumin  (unknownCompartment1)
   Genes: WP_029222055.1 or WP_102299217.1
   Note: Included by getKEGGModelForOrganism (using HMMs)

3. p-coumaroyl-CoA:feruloyl-diketide-CoA C-coumaroyltransferase (thioester-hydrolysing and decarboxylating)
   H2O + p-Coumaroyl-CoA + Feruloyl-diketide-CoA <-> 2 CoA + CO2 + Demethoxycurcumin  (unknownCompartment1)
   Genes: WP_029222055.1 or WP_102299217.1
   Note: Included by getKEGGModelForOrganism (using HMMs)

4. feruloyl-CoA:feruloylacetyl-CoA feruloyltransferase (curcumin-forming)
   H2O + Feruloyl-CoA + Feruloyl-diketide-CoA <-> 2 CoA + CO2 + Curcumin  (unknownCompartment1)
   Genes: WP_029222055.1 or WP_102299217.1
   Note: Included by getKEGGModelForOrganism (using HMMs)

Genes: WP_029222055.1, WP_102299217.1